Glutamate metabolism in an organism or community that the file does not name
Subsystem of MycoTube_base (Unsaif/metabolic_modelling_advancements), a genome-scale metabolic model of an organism or community that the file does not name. It holds 4 reactions and 8 genes.
The model file names no subsystems; reactions are grouped by the subsystem or pathway that their identifiers have in BiGG, VMH, KEGG or MetaCyc, so a group may be only a fragment of its pathway.

- ATP + L-Glutamate + Ammonium -> ADP + L-Glutamine + H+ + Phosphate in the cytosol. Glutamine synthetase (EC 6.3.1.2), encoded by NP_216394.1 and NP_216736.1 and NP_216738.1 and NP_217376.1.
- 2-Oxoglutarate + L-Glutamine + H+ + Nicotinamide adenine dinucleotide phosphate - reduced -> 2 L-Glutamate + Nicotinamide adenine dinucleotide phosphate in the cytosol. Glutamate synthase (NADPH) (EC 1.4.1.13), encoded by NP_218375.1 and NP_218376.1.
- L-Glutamate + H+ -> 4-Aminobutanoate + CO2 in the cytosol. Glutamate Decarboxylase (EC 4.1.1.15), encoded by NP_217949.1.
- L-Glutamate + H2O + Nicotinamide adenine dinucleotide -> 2-Oxoglutarate + H+ + Nicotinamide adenine dinucleotide - reduced + Ammonium in the cytosol. Glutamate dehydrogenase  NAD (EC 1.4.1.4), encoded by NP_216992.1.

Genes: NP_216394.1, NP_216736.1, NP_216738.1, NP_217376.1, NP_217949.1, NP_216992.1, NP_218375.1, NP_218376.1